One subsystem of Gut microbiome atlas model msp_0105, a genome-scale metabolic model of Ruminococcus sp. CAG:177 (metagenomic species pangenome msp_0105): 5 reactions.
The model file names no subsystems; reactions are grouped by the subsystem or pathway that their identifiers have in BiGG, VMH, KEGG or MetaCyc, so a group may be only a fragment of its pathway.

1. myo-Inositol 4-phosphate phosphahydrolase, EC 3.1.3.25
   H2O + Inositol 4-phosphate -> Phosphate + H+ + L-Inositol  (cytosol)

2. 2,4,6/3,5-Pentahydroxycyclohexanone hydro-lyase, EC 4.2.1.44
   2-Inosose -> H2O + DKDI  (cytosol)

3. ATP:5-dehydro-2-deoxy-D-gluconate 6-phosphotransferase, EC 2.7.1.92
   ATP + 5-Dehydro-2-deoxy-D-gluconate -> ADP + DKHP  (cytosol)

4. 1-Phosphatidyl-D-myo-inositol inositolphosphohydrolase, EC 3.1.4.3, 4.6.1.13
   H2O + 1-Phosphatidyl-myo-inositol -> Inositol 1-phosphate + 1,2-Diacyl-sn-glycerol  (cytosol)

5. myo-Inositol 1-phosphate phosphahydrolase, EC 3.1.3.25
   H2O + Inositol 1-phosphate -> Phosphate + H+ + L-Inositol  (cytosol)

Subsystem: Inositol phosphate metabolism